One subsystem of iJR904 (opencobra/m_model_collection), a genome-scale metabolic model of Escherichia coli str. K-12 substr. MG1655: 8 reactions and 22 genes.
The model file names no subsystems; reactions are grouped by the subsystem or pathway that their identifiers have in BiGG, VMH, KEGG or MetaCyc, so a group may be only a fragment of its pathway.

reaction | equation | compartment | EC | gene rule | PMID
acetaldehyde dehydrogenase (acetylating) | Nicotinamide adenine dinucleotide + Coenzyme A + Acetaldehyde → Acetyl-CoA + H+ + Nicotinamide adenine dinucleotide - reduced | cytosol | - | mhpF [b0351] | -
Acetaldehyde dehydrogenase | Acetyl-CoA + 2 H+ + 2 Nicotinamide adenine dinucleotide - reduced ⇌ Ethanol + 2 Nicotinamide adenine dinucleotide + Coenzyme A | cytosol | - | adhE [b1241] | -
phosphotransacetylase | Acetyl-CoA + Phosphate ⇌ Acetyl phosphate + Coenzyme A | cytosol | 2.3.1.8 | pta [b2297] or eutD [b2458] | -
acetate kinase | Acetate + ATP ⇌ Acetyl phosphate + ADP | cytosol | 2.7.2.1, 2.7.2.15 | ackA [b2296] or tdcD [b3115] or purT [b1849] | -
acetyl-CoA synthetase | Acetate + ATP + Coenzyme A → Diphosphate + Acetyl-CoA + AMP | cytosol | 6.2.1.1 | acs [b4069] | -
D-lactate dehydrogenase | D-Lactate + Nicotinamide adenine dinucleotide ⇌ Pyruvate + H+ + Nicotinamide adenine dinucleotide - reduced | cytosol | 1.1.1.28 | dld [b2133] or ldhA [b1380] | -
pyruvate formate lyase | Pyruvate + Coenzyme A → Acetyl-CoA + Formate | cytosol | 2.3.1.54 | (pflD [b3951] and pflC [b3952]) or (pflA [b0902] and pflB [b0903]) or tdcE [b3114] | -
Formate-hydrogen lyase | H+ + Formate → CO2 + H2 | cytosol | - | fdhF [b4079] and (hycE [b2721] and hycC [b2723] and hycB [b2724] and hycD [b2722] and hycF [b2720] and hycG [b2719]) | -

Subsystem: Pyruvate metabolism